One subsystem of AGORA 1.03 Ruminococcus sp. 5_1_39BFAA, a genome-scale metabolic model of Ruminococcus sp. 5_1_39BFAA: 3 reactions and 1 gene.

1. Myo-Inositol 1-Phosphatase, EC 3.1.3.25
   H2O + 1D-myo-inositol 1-phosphate(2-) -> myo-inositol + phosphate  (cytosol)
   Genes: 457412.4.peg.581

2. Myo-Inositol 3-Phosphatase, EC 3.1.3.25
   H2O + 1D-myo-inositol 3-phosphate(2-) -> myo-inositol + phosphate  (cytosol)
   Genes: 457412.4.peg.581

3. Myo-Inositol 4-Phosphatase, EC 3.1.3.25
   H2O + 1D-myo-inositol 4-phosphate(2-) -> myo-inositol + phosphate  (cytosol)
   Genes: 457412.4.peg.581

Subsystem: Inositol phosphate metabolism